A KEGG organism pathway
Organism: Leptospira interrogans serovar Linhai (Prokaryotes > Bacteria > Spirochaetota > Leptospira)
Genes are placed on KEGG's reference pathway by orthology. The organism may not use every step.

## Reactions
L-Aspartate => 4-Phospho-L-aspartate. ATP + L-Aspartate <=> ADP + 4-Phospho-L-aspartate (R00480, EC 2.7.2.4). Catalysed by aspartate kinase: lysC (LIL_13001).
Sulfate => Adenylyl sulfate. ATP + Sulfate <=> Diphosphate + Adenylyl sulfate (R00529, EC 2.7.7.4). Catalysed by sulfate adenylyltransferase subunit 1: cysN (LIL_13475); sulfate adenylyltransferase subunit 2: cysD (LIL_13476).
Pyruvate + L-Aspartate 4-semialdehyde => (2S,4S)-4-Hydroxy-2,3,4,5-tetrahydrodipicolinate. L-Aspartate 4-semialdehyde + Pyruvate <=> (2S,4S)-4-Hydroxy-2,3,4,5-tetrahydrodipicolinate + H2O (R10147, EC 4.3.3.7). Catalysed by 4-hydroxy-tetrahydrodipicolinate synthase: dapA (LIL_10926).
(2S,4S)-4-Hydroxy-2,3,4,5-tetrahydrodipicolinate => 2,3,4,5-Tetrahydrodipicolinate. 2,3,4,5-Tetrahydrodipicolinate + NAD+ + H2O <=> (2S,4S)-4-Hydroxy-2,3,4,5-tetrahydrodipicolinate + NADH + H+ (R04198, EC 1.17.1.8). Catalysed by 4-hydroxy-tetrahydrodipicolinate reductase: dapB (LIL_10927).
(2S,4S)-4-Hydroxy-2,3,4,5-tetrahydrodipicolinate => 2,3,4,5-Tetrahydrodipicolinate. 2,3,4,5-Tetrahydrodipicolinate + NADP+ + H2O <=> (2S,4S)-4-Hydroxy-2,3,4,5-tetrahydrodipicolinate + NADPH + H+ (R04199, EC 1.17.1.8). Catalysed by 4-hydroxy-tetrahydrodipicolinate reductase: dapB.

## Other genes on the map
asd (LIL_20326): aspartate-semialdehyde dehydrogenase [K00133; EC 1.2.1.11]

The pathway described above: Monobactam biosynthesis - Leptospira interrogans serovar Linhai
KEGG pathway lis00261
Class: Metabolism > Biosynthesis of other secondary metabolites

Monobactams are beta-lactam antibiotics containing a monocyclic beta-lactam nucleus, which is structurally different from penicillin and cephalosporin core structures with another fused ring. This diagram shows biosynthesis of nocardicin A, a naturally occurring monobactam, via the pentapeptide formed by condensation of L-4-hydroxyphenylglycine (L-pHPG), L-arginine and L-serine. Other naturally occurring monobactams are also shown but the biosynthetic pathway is not yet fully characterized. Sulfazecin and other 3-aminomonobactamic acid derivatives are derived from serine or threonine, and tabtoxinine-beta-lactam is a phytotoxin. Aztreonam, a synthetic monobactam originally isolated as SQ 26,180 from Chromobacterium violaceum, is the first clinically used monobactam.
